# Penicillin and cephalosporin biosynthesis - Tolypothrix sp. PCC 7601
KEGG pathway toi00311
Organism: Tolypothrix sp. PCC 7601 (Prokaryotes > Bacteria > Cyanobacteriota > Tolypothrix)
Projected from a reference pathway through KEGG orthologs, so not all of it need apply to this organism.
Only part of this genome's gene assignments is listed here.
Class: Metabolism > Biosynthesis of other secondary metabolites

[Reactions]
* Isopenicillin N <=> Penicillin N (R04147, EC 5.1.1.17). Catalysed by isopenicillin-N epimerase: HG267_21115.
* Penicillin => 6-Aminopenicillanate. Penicillin + H2O <=> Carboxylate + 6-Aminopenicillanate (R02170, EC 3.5.1.11). Catalysed by penicillin G amidase: HG267_19880.
* Penicillin => Penicilloic acid. Penicillin + H2O <=> Penicilloic acid (R06363, EC 3.5.2.6). Catalysed by beta-lactamase class A: HG267_19860, HG267_30415.
